Drug metabolism - other enzymes in Nocardia higoensis NBRC 100133
Subsystem of 1206730.4 (emmamglass/ProbioticsAndWomensHealth), a genome-scale metabolic model of Nocardia higoensis NBRC 100133. It holds 13 reactions and 16 genes.
The model file names no subsystems; reactions are grouped by the subsystem or pathway that their identifiers have in BiGG, VMH, KEGG or MetaCyc, so a group may be only a fragment of its pathway.
Identifiers like aef:GEV26_17135 are KEGG genes, often of other species, which seem to stand in for this genome's matching genes.

1. 5,6-dihydro-5-fluorouracil amidohydrolase (rxn11755_c), EC 3.5.2.2
   5-Fluorodihydrouracil + H2O ⇌ 2-Fluoro-3-ureidopropionic acid + H+  (cytosol)
   Genes: aef:GEV26_17135

2. alpha-fluoro-beta-ureidopropionic acid amidohydrolase (rxn11756_c), EC 3.5.1.6
   H2O + 2 H+ + 2-Fluoro-3-ureidopropionic acid → alpha-Fluoro-beta-alanine + CO2 + NH3  (cytosol)
   Genes: gor:KTR9_2427 or rby:CEJ39_09955

3. 5'-deoxy-5-fluorouridine:phosphate deoxy-alpha-D-ribosyltransferase (rxn11750_c), EC 2.4.2.4
   5-FU + 5-Deoxyribose-1-phosphate → Doxifluridine + Phosphate  (cytosol)
   Genes: nfa:NFA_9510

4. 5'-deoxy-5-fluorocytidine aminohydrolase (rxn11749_c), EC 3.5.4.5
   5'-Deoxy-5-fluorocytidine + H2O + H+ ⇌ Doxifluridine + NH3  (cytosol)
   Genes: nad:NCTC11293_01804 or dau:Daud_2046

5. 5-fluorodeoxyuridine:phosphate deoxy-alpha-D-ribosyltransferase (rxn11758_c), EC 2.4.2.4
   deoxyribose-1-phosphate + 5-FU → Floxuridine + Phosphate  (cytosol)
   Genes: nfa:NFA_9510

6. 6-Methylthiopurine 5'-Monophosphate Ribonucleotide:Diphosphate Phospho-D-Ribosyltransferase (rxn11766_c), EC 2.4.2.8
   6-Methylmercaptopurine + PRPP ⇌ 6-Methylthioinosine-5'-monophosphate + PPi + H+  (cytosol)
   Genes: ncy:NOCYR_0397

7. 6-Thioinosine 5'-Monophosphate:Diphosphate Phospho-D-Ribosyltransferase (rxn11765_c), EC 2.4.2.8
   Mercaptopurine + PRPP ⇌ 6-Thioinosine 5'-monophosphate + PPi + H+  (cytosol)
   Genes: ncy:NOCYR_0397

8. 6-thioinosine 5'-monophosphate:NAD+ oxidoreductase (rxn11768_c), EC 1.1.1.205
   6-Thioinosine 5'-monophosphate + H2O + NAD ⇌ 6-Thioxanthine 5'-monophosphate + NADH + H+  (cytosol)
   Genes: nfr:ERS450000_03218 or pei:H9L10_01760 or cag:Cagg_3391 or nbr:O3I_005070 or nfr:ERS450000_01581 or halp:DOS48_04445

9. 6-Thioxanthine 5'-Monophosphate:L-Glutamine Amido-Ligase (Amp-Forming) (rxn11772_c), EC 6.3.5.2
   H2O + ATP + L-Glutamine + 6-Thioxanthine 5'-monophosphate ⇌ 6-Thioguanosine monophosphate + PPi + AMP + L-Glutamate + 3 H+  (cytosol)
   Genes: nfa:NFA_8970

10. 6-Thioguanosine Monophosphate:Diphosphate Phospho-D-Ribosyltransferase (rxn11773_c), EC 2.4.2.8
   Thioguanine + PRPP ⇌ PPi + H+ + 6-Thioguanosine monophosphate  (cytosol)
   Genes: ncy:NOCYR_0397

11. ATP:5-fluorouridine 5'-phosphotransferase (rxn11760_c), EC 2.7.1.48
   5-Fluorouridine + ATP ⇌ 5-Fluorouridine monophosphate + ADP + H+  (cytosol)
   Genes: djj:COP05_03410

12. acetyl-CoA:acetylhydrazine N-acetyltransferase (rxn11778_c), EC 2.3.1.5
   Acetylhydrazine + Acetyl-CoA → Diacetylhydrazine + CoA  (cytosol)
   Genes: mgo:AFA91_08360

13. acetyl-CoA: isoniazid N-acetyltransferase (rxn11776_c), EC 2.3.1.5
   Isoniazid + Acetyl-CoA → N-Acetylisoniazid + CoA  (cytosol)
   Genes: mgo:AFA91_08360

Genes: nfr:ERS450000_03218, pei:H9L10_01760, cag:Cagg_3391, nbr:O3I_005070, nfr:ERS450000_01581, halp:DOS48_04445, nfa:NFA_8970, aef:GEV26_17135, nfa:NFA_9510, gor:KTR9_2427, rby:CEJ39_09955, ncy:NOCYR_0397, nad:NCTC11293_01804, dau:Daud_2046, djj:COP05_03410, mgo:AFA91_08360